Phenylalanine, tyrosine and tryptophan biosynthesis in Bordetella holmesii
Subsystem of 35814.53 (emmamglass/ProbioticsAndWomensHealth), a genome-scale metabolic model of Bordetella holmesii. It holds 21 reactions and 28 genes.
The model file names no subsystems; reactions are grouped by the subsystem or pathway that their identifiers have in BiGG, VMH, KEGG or MetaCyc, so a group may be only a fragment of its pathway.
Identifiers like pla:Plav_0286 are KEGG genes, often of other species, which seem to stand in for this genome's matching genes.

1. L-Arogenate hydro-lyase (decarboxylating) (rxn19253_c), EC 4.2.1.51, 4.2.1.91
   Pretyrosine + H+ -> L-Phenylalanine + H2O + CO2  (cytosol)
   Genes: pla:Plav_0286 or bho:D560_2482 or pge:LG71_10090 or aoz:HUE56_11680 or bbay:A4V04_08065 or pgb:H744_1c1050

2. Dahpsyn-Rxn.N (rxn38069_c), EC 2.5.1.54, 4.1.2.15
   Phosphoenolpyruvate + D-Erythrose4-phosphate + H2O -> DAHP + Phosphate  (cytosol)
   Genes: bho:D560_3786 or bho:D560_2618

3. 3-Dehydroquinate-Synthase-Rxn.D (rxn32559_c), EC 4.2.3.4
   DAHP -> 5-Dehydroquinate + Phosphate  (cytosol)
   Genes: bho:D560_1471

4. 3-DEHYDROQUINATE-DEHYDRATASE-RXN (rxn30580_c), EC 4.2.1.10
   5-Dehydroquinate <-> H2O + 3-Dehydroshikimate  (cytosol)
   Genes: bho:D560_1979

5. Shikimate 5-Dehydrogenase (rxn27110_c), EC 1.1.1.25, 1.1.1.282
   NADP + Shikimate <-> 3-Dehydroshikimate + NADPH + H+  (cytosol)
   Genes: bho:D560_1973 or ptp:RCA23_c30470

6. ATP:shikimate 3-phosphotransferase (rxn38710_c), EC 2.7.1.71
   Shikimate + ATP <-> 3-phosphoshikimate + ADP + H+  (cytosol)
   Genes: tmo:TMO_0345 or bho:D560_1470 or dba:Dbac_1377

7. 3-Phosphoshikimate 1-Carboxyvinyltransferase (rxn33166_c), EC 2.5.1.19
   Phosphoenolpyruvate + 3-phosphoshikimate -> Phosphate + 5-O--1-Carboxyvinyl-3-phosphoshikimate  (cytosol)
   Genes: bhm:D558_2464

8. Chorismate Synthase (rxn32460_c), EC 4.2.3.5
   5-O--1-Carboxyvinyl-3-phosphoshikimate -> Phosphate + Chorismate  (cytosol)
   Genes: bho:D560_3216

9. Chorismate Mutase (rxn33299_c), EC 5.4.99.5
   Chorismate -> Prephenate  (cytosol)
   Genes: bho:D560_2482

10. Prephenate Dehydratase (rxn33346_c), EC 4.2.1.51, 4.2.1.91
   Prephenate + H+ -> Phenylpyruvate + H2O + CO2  (cytosol)
   Genes: pla:Plav_0286 or bho:D560_2482 or pge:LG71_10090 or aoz:HUE56_11680 or bbay:A4V04_08065 or pgb:H744_1c1050

11. Prephenate Dehydrogenase (rxn33078_c), EC 1.3.1.12
   NAD + Prephenate -> NADH + CO2 + p-hydroxyphenylpyruvate  (cytosol)
   Genes: bho:D560_2484

12. L-arogenate:2-oxoglutarate aminotransferase (rxn37694_c), EC 2.6.1.57, 2.6.1.78
   Oxaloacetate + Pretyrosine <-> L-Aspartate + Prephenate  (cytosol)
   Genes: bho:D560_3946

13. ANS (rxn38043_c), EC 4.1.3.27
   L-Glutamine + Chorismate -> Pyruvate + L-Glutamate + H+ + Anthranilate  (cytosol)
   Genes: bho:D560_1728 or bho:D560_1727

14. ANPRT (rxn38274_c), EC 2.4.2.18
   Anthranilate + PRPP -> PPi + H+ + N-5-phosphoribosyl-anthranilate  (cytosol)
   Genes: daa:AKL17_1428 or bho:D560_1726

15. Pra Isomerase (rxn28082_c), EC 5.3.1.24
   N-5-phosphoribosyl-anthranilate <-> 1-(2-carboxyphenylamino)-1-deoxyribulose 5-phosphate  (cytosol)
   Genes: bhm:D558_3201

16. 1-(2-Carboxyphenylamino)-1-deoxy-D-ribulose-5-phosphate (rxn33706_c), EC 4.1.1.48
   H+ + 1-(2-carboxyphenylamino)-1-deoxyribulose 5-phosphate -> H2O + CO2 + Indoleglycerol phosphate  (cytosol)
   Genes: bho:D560_1725

17. (1S,2R)-1-C-(Indol-3-Yl)Glycerol 3-Phosphate D-Glyceraldehyde-3-Phosphate-Lyase (rxn33281_c), EC 4.1.2.8, 4.2.1.20
   Indoleglycerol phosphate <-> indol + Glyceraldehyde3-phosphate  (cytosol)
   Genes: bho:D560_2291 or bho:D560_2292

18. L-Serine hydro-lyase (adding indoleglycerol-phosphate) (rxn30979_c), EC 4.2.1.122, 4.2.1.20
   L-Serine + indol -> H2O + L-Tryptophan  (cytosol)
   Genes: bho:D560_2291 or bho:D560_2292

19. Chorismate Pyruvate-Lyase (Amino-Accepting; Anthranilate-Forming) (rxn32242_c), EC 4.1.3.27
   NH3 + Chorismate -> H2O + Pyruvate + H+ + Anthranilate  (cytosol)
   Genes: bho:D560_1728 or bho:D560_1727

20. Shikimate:Pyrroloquinoline-Quinone 3-Oxidoreductase (rxn01742_c), EC 1.1.5.8, 1.1.99.25
   Pyrroloquinoline-quinone + Shikimate -> PQQH2 + 3-Dehydroshikimate  (cytosol)
   Genes: bho:D560_0057

21. Quinate:Pyrroloquinoline-Quinone 3-Oxidoreductase (rxn01364_c), EC 1.1.5.8, 1.1.99.25
   Quinate + Pyrroloquinoline-quinone -> 5-Dehydroquinate + PQQH2  (cytosol)
   Genes: bho:D560_0057